Pathway: Microbial metabolism in diverse environments - Eucalyptus grandis (rose gum) (part 2 of 2)
KEGG pathway egr01120
Organism: Eucalyptus grandis (rose gum) (Eukaryotes > Plants > Eudicots > Myrtle family)
The steps and any description are KEGG's general ones. This genome's genes are matched to them by orthology.

[Further reactions]
- Isocitrate <=> Glyoxylate. Isocitrate <=> Succinate + Glyoxylate (R00479, EC 4.1.3.1). Catalysed by isocitrate/methylisocitrate lyase: 104424765.
- Isocitrate <=> 2-Oxoglutarate. Isocitrate + NAD+ <=> 2-Oxoglutarate + CO2 + NADH + H+ (R00709, EC 1.1.1.41). Catalysed by isocitrate dehydrogenase (NAD+): 104419019, 104419583, 104435523.
- 3-Phospho-D-glycerate <=> 3-Phosphonooxypyruvate. 3-Phospho-D-glycerate + NAD+ <=> 3-Phosphonooxypyruvate + NADH + H+ (R01513, EC 1.1.1.95). Catalysed by D-3-phosphoglycerate dehydrogenase / 2-oxoglutarate reductase: 104414620, 104417281, 104440082, 104449295, 104450667, 104455300, 104455301, 120295758.
- D-Glyceraldehyde 3-phosphate <=> 3-Phospho-D-glycerate. D-Glyceraldehyde 3-phosphate + NADP+ + H2O <=> 3-Phospho-D-glycerate + NADPH + H+ (R01058, EC 1.2.1.9). Catalysed by glyceraldehyde-3-phosphate dehydrogenase (NADP+): 104437139, 104437556.
- D-Fructose 6-phosphate <=> D-Fructose 1,6-bisphosphate. Diphosphate + D-Fructose 6-phosphate <=> Orthophosphate + D-Fructose 1,6-bisphosphate (R00764, EC 2.7.1.90). Catalysed by diphosphate-dependent phosphofructokinase: 104424735, 104445673, 104448966, 104450354.
- D-Ribose 5-phosphate <=> 5-Phospho-alpha-D-ribose 1-diphosphate. ATP + D-Ribose 5-phosphate <=> AMP + 5-Phospho-alpha-D-ribose 1-diphosphate (R01049, EC 2.7.6.1). Catalysed by ribose-phosphate pyrophosphokinase: 104444513.
- L-Pipecolate <=> (S)-2,3,4,5-Tetrahydropyridine-2-carboxylate. L-Pipecolate + Oxygen <=> (S)-2,3,4,5-Tetrahydropyridine-2-carboxylate + Hydrogen peroxide (R02204, EC 1.5.3.7). Catalysed by sarcosine oxidase / L-pipecolate oxidase: 104438385, 104438386, 104438387, 120292246.
- L-2-Aminoadipate 6-semialdehyde <=> L-2-Aminoadipate. L-2-Aminoadipate 6-semialdehyde + NAD+ + H2O <=> L-2-Aminoadipate + NADH + H+ (R03102, EC 1.2.1.31). Catalysed by aldehyde dehydrogenase family 7 member A1: 104450978.
- L-2-Aminoadipate 6-semialdehyde <=> L-2-Aminoadipate. L-2-Aminoadipate 6-semialdehyde + NADP+ + H2O <=> L-2-Aminoadipate + NADPH + H+ (R03103, EC 1.2.1.31). Catalysed by aldehyde dehydrogenase family 7 member A1: 104450978.
- L-Serine <=> O-Acetyl-L-serine. L-Serine + Acetyl-CoA <=> O-Acetyl-L-serine + CoA (R00586, EC 2.3.1.30). Catalysed by serine O-acetyltransferase: 104422833, 104436506, 104449139, 104450427.
- Hydrogen sulfide + O-Acetyl-L-serine <=> Acetate + L-Cysteine. O-Acetyl-L-serine + Hydrogen sulfide <=> L-Cysteine + Acetate (R00897, EC 2.5.1.47). Catalysed by cysteine synthase: 104414800, 104415469, 104415470, 104415473, 104415475, 104417676, 104428011, 104430524, 104430566, 104434607, 104449131; L-3-cyanoalanine synthase/ cysteine synthase: 104443429.
- L-Serine <=> 5,10-Methylenetetrahydromethanopterin. L-Serine + 5,6,7,8-Tetrahydromethanopterin <=> 5,10-Methylenetetrahydromethanopterin + Glycine + H2O (R09099, EC 2.1.2.1). Catalysed by glycine hydroxymethyltransferase: 104414282, 104418352, 104419975, 104430164, 104446031, 104450457, 120288030.
- 2-Phospho-D-glycerate <=> 3-Phospho-D-glycerate (R01518, EC 5.4.2.11, 5.4.2.12). Catalysed by 2,3-bisphosphoglycerate-dependent phosphoglycerate mutase: 104448078, 104449387; 2,3-bisphosphoglycerate-independent phosphoglycerate mutase: 104425144, 104433381; 2,3-bisphosphoglycerate-dependent phosphoglycerate mutase: 104418589, 104418591, 104418592, 104418593, 104418594, 104418595, 104418596, 104420444, 108955307, 120285952, 120288460.
- alpha-D-Glucose 6-phosphate <=> beta-D-Fructose 6-phosphate (R02740, EC 5.3.1.9). Catalysed by glucose-6-phosphate isomerase: 104448748, 104449168.
- Homogentisate <=> 4-Maleylacetoacetate. Homogentisate + Oxygen <=> 4-Maleylacetoacetate (R02519, EC 1.13.11.5). Catalysed by homogentisate 1,2-dioxygenase: 104448501, 104448502.
- 4-Maleylacetoacetate <=> 4-Fumarylacetoacetate (R03181, EC 5.2.1.2). Catalysed by maleylacetoacetate isomerase: 104441312, 104442239, 120288814, 120289040.
- 3-Fumarylpyruvate <=> Fumarate + Pyruvate. 3-Fumarylpyruvate + H2O <=> Fumarate + Pyruvate (R01085, EC 3.7.1.5). Catalysed by acylpyruvate hydrolase: 104436767.
- Formate <=> CO2. Formate + NAD+ <=> H+ + CO2 + NADH (R00519, EC 1.17.1.9). Catalysed by formate dehydrogenase: 104422604, 104422606, 104422607, 104423902, 120289216.
- S-(Hydroxymethyl)glutathione <=> S-Formylglutathione. S-(Hydroxymethyl)glutathione + NAD+ <=> S-Formylglutathione + NADH + H+ (R06983, EC 1.1.1.284). Catalysed by S-(hydroxymethyl)glutathione dehydrogenase / alcohol dehydrogenase: 104416169, 104416186, 104424264, 104424265, 104424850, 104424851, 104424852, 104425209, 104448899.
- S-Formylglutathione <=> Formate. S-Formylglutathione + H2O <=> Formate + Glutathione (R00527, EC 3.1.2.12). Catalysed by S-formylglutathione hydrolase: 104425623.
- D-Gluconic acid <=> 6-Phospho-D-gluconate. ATP + D-Gluconic acid <=> ADP + 6-Phospho-D-gluconate (R01737, EC 2.7.1.12). Catalysed by gluconokinase: 104426677.
- L-Aspartate 4-semialdehyde <=> (2S,4S)-4-Hydroxy-2,3,4,5-tetrahydrodipicolinate. L-Aspartate 4-semialdehyde + Pyruvate <=> (2S,4S)-4-Hydroxy-2,3,4,5-tetrahydrodipicolinate + H2O (R10147, EC 4.3.3.7). Catalysed by 4-hydroxy-tetrahydrodipicolinate synthase: 104442233, 104444339, 104446282.
- Caffeine <=> Theobromine. S-Adenosyl-L-methionine + Theobromine <=> S-Adenosyl-L-homocysteine + Caffeine (R07920, EC 2.1.1.160). Catalysed by caffeine synthase: 104421108, 104421109, 104421110, 104423345, 104423346.
- Theobromine <=> 7-Methylxanthine. S-Adenosyl-L-methionine + 7-Methylxanthine <=> S-Adenosyl-L-homocysteine + Theobromine (R07919, EC 2.1.1.160). Catalysed by caffeine synthase: 104421108, 104421109, 104421110, 104423345, 104423346.
- Xanthine <=> Urate. Xanthine + NAD+ + H2O <=> Urate + NADH + H+ (R02103, EC 1.17.1.4). Catalysed by xanthine dehydrogenase/oxidase: 104421526, 104421529.
- Urate <=> 5-Hydroxyisourate. Urate + Oxygen + H2O <=> 5-Hydroxyisourate + Hydrogen peroxide (R02106, EC 1.7.3.3). Catalysed by urate oxidase: 104421156.
- (S)-Allantoin <=> Allantoate. (S)-Allantoin + H2O <=> Allantoate (R02425, EC 3.5.2.5). Catalysed by allantoinase: 104445289.
- Urea <=> HCO3- + Ammonia. Urea + 2 H2O <=> HCO3- + 2 Ammonia (R13420, EC 3.5.1.5). Catalysed by urease: 104433651.
- Ammonia <=> L-Glutamine. ATP + L-Glutamate + Ammonia <=> ADP + Orthophosphate + L-Glutamine (R00253, EC 6.3.1.2). Catalysed by glutamine synthetase: 104422169, 104423731, 104425029, 104425849, 104449732, 104454001.
- (S)-Ureidoglycolate <=> Ammonia + CO2. (S)-Ureidoglycolate + H2O <=> Glyoxylate + 2 Ammonia + CO2 (R00469, EC 3.5.1.116). Catalysed by ureidoglycolate amidohydrolase: 104414568.
- Allantoate <=> (S)-Ureidoglycine. Allantoate + H2O <=> (S)-Ureidoglycine + Ammonia + CO2 (R02423, EC 3.5.3.9). Catalysed by allantoate deiminase: 104440608.
- (S)-Ureidoglycine <=> (S)-Ureidoglycolate. (S)-Ureidoglycine + H2O <=> (S)-Ureidoglycolate + Ammonia (R05554, EC 3.5.3.26). Catalysed by (S)-ureidoglycine aminohydrolase: 104441965.
- 1,3,7-Trimethyluric acid <=> 3,6,8-Trimethylallantoin. 1,3,7-Trimethyluric acid + Oxygen + 2 H2O <=> 3,6,8-Trimethylallantoin + CO2 + Hydrogen peroxide (R07981, EC 1.7.3.3). Catalysed by urate oxidase: 104421156.
- Acrylic acid <=> Acrylamide. Acrylic acid + Ammonia <=> Acrylamide + H2O (R05551, EC 3.5.1.4). Catalysed by amidase: 104418918, 104418919, 104418921, 104420566, 104431569, 104431611, 104432336, 104455512, 108953906, 108954012, 120286064.
- Sulfate <=> Adenylyl sulfate. ADP + Sulfate <=> Orthophosphate + Adenylyl sulfate (R00530, EC 2.7.7.5). Catalysed by sulfate adenylyltransferase (ADP) / adenylylsulfatase: 104443689.
- 3'-Phosphoadenylyl sulfate <=> Adenylyl sulfate. 3'-Phosphoadenylyl sulfate + H2O <=> Adenylyl sulfate + Orthophosphate (R00508, EC 3.1.3.7). Catalysed by 3'(2'), 5'-bisphosphate nucleotidase: 104445556, 104450152, 104452704, 120295442; 3'(2'), 5'-bisphosphate nucleotidase / inositol polyphosphate 1-phosphatase: 104418113, 104418114.
- Sulfite <=> Sulfate. Sulfite + Oxygen + H2O <=> Sulfate + Hydrogen peroxide (R00533, EC 1.8.3.1). Catalysed by sulfite oxidase: 104422709.
- Sulfite <=> Adenylyl sulfate. AMP + Sulfite + Glutathione disulfide <=> Adenylyl sulfate + 2 Glutathione (R05717, EC 1.8.4.9). Catalysed by adenylyl-sulfate reductase (glutathione): 104441413.
- O-Succinyl-L-homoserine + Hydrogen sulfide <=> L-Homocysteine + Succinate (R01288, EC 2.5.1.48). Catalysed by cystathionine gamma-synthase: 104419372.
- S-Sulfanylglutathione <=> Sulfite. S-Sulfanylglutathione + Oxygen + H2O <=> Glutathione + Sulfite (R08678, EC 1.13.11.18). Catalysed by sulfur dioxygenase: 104442203, 104448630.
- Methanethiol <=> Hydrogen sulfide. Methanethiol + Oxygen + H2O <=> Hydrogen sulfide + Formaldehyde + Hydrogen peroxide (R01851, EC 1.8.3.4). Catalysed by methanethiol oxidase: 104414261.
- Thiosulfate <=> Sulfite. Thiosulfate + Cyanide ion <=> Sulfite + Thiocyanate (R01931, EC 2.8.1.1). Catalysed by thiosulfate/3-mercaptopyruvate sulfurtransferase: 104451026.
- D-Glucose 1-phosphate <=> UDP-glucose. UTP + D-Glucose 1-phosphate <=> Diphosphate + UDP-glucose (R00289, EC 2.7.7.64, 2.7.7.9). Catalysed by UTP--glucose-1-phosphate uridylyltransferase: 104441298, UGP (104449759); UDP-sugar pyrophosphorylase: 104450548.
- UDP-glucose <=> UDP-glucuronate. UDP-glucose + H2O + 2 NAD+ <=> UDP-glucuronate + 2 NADH + 2 H+ (R00286, EC 1.1.1.22). Catalysed by UDPglucose 6-dehydrogenase: 104422018, 104425998.
- O-Phospho-L-serine <=> L-Serine. O-Phospho-L-serine + H2O <=> L-Serine + Orthophosphate (R00582, EC 3.1.3.3). Catalysed by phosphoserine phosphatase: 104426019, 120289527.
- Ethanol <=> Acetaldehyde. Ethanol + NADP+ <=> Acetaldehyde + NADPH + H+ (R00746, EC 1.1.1.2). Catalysed by alcohol dehydrogenase (NADP+): 104426431, 104426746, 104427501, 104427513, 104427523, 104433061, 104433063, 104434818, 104453991, 120295774.
- Ethanol <=> Acetaldehyde. Ethanol + NAD+ <=> Acetaldehyde + NADH + H+ (R00754, EC 1.1.1.1). Catalysed by alcohol dehydrogenase: 104425885, 104425887, 104444115, 104444116; S-(hydroxymethyl)glutathione dehydrogenase / alcohol dehydrogenase: 104416169, 104416186, 104424264, 104424265, 104424850, 104424851, 104424852, 104425209, 104448899; alcohol dehydrogenase class-P: 104425885, 104425887, 104444115, 104444116, 104415880, 104415881, 104415882, 104418138, 104426870, 104449633, 108955342, 120286863.
- D-Fructose 1-phosphate <=> Glycerone phosphate. D-Fructose 1-phosphate <=> Glycerone phosphate + D-Glyceraldehyde (R02568, EC 4.1.2.13). Catalysed by fructose-bisphosphate aldolase, class I: 104418880, 104425668, 104433167, 104434011, 104438376, 104449094, 104453379, 104456250, 120286975, 120286981, 120286985, 120286990, 120294513.
- alpha-D-Glucose <=> beta-D-Glucose (R01602, EC 5.1.3.3). Catalysed by aldose 1-epimerase: 104419425, 104421900, 104423484, 120290404.
- beta-D-Glucose <=> beta-D-Glucose 6-phosphate. ATP + beta-D-Glucose <=> ADP + beta-D-Glucose 6-phosphate (R01600, EC 2.7.1.1). Catalysed by hexokinase: 104421490, 104433860, 104436225, 104436555, 104438216, 104439047, 104448837.
- alpha-D-Glucose <=> alpha-D-Glucose 6-phosphate. ATP + alpha-D-Glucose <=> ADP + alpha-D-Glucose 6-phosphate (R01786, EC 2.7.1.1). Catalysed by hexokinase: 104421490, 104433860, 104436225, 104436555, 104438216, 104439047, 104448837.
- D-Glucose 1-phosphate <=> alpha-D-Glucose 6-phosphate (R00959, EC 5.4.2.2). Catalysed by phosphoglucomutase: 104424364, 104433225, 104453687, 120296350.
- Benzoyl phosphate <=> Benzoate. Benzoyl phosphate + H2O <=> Benzoate + Orthophosphate (R01421, EC 3.6.1.7). Catalysed by acylphosphatase: 104426342.
- D-Glucuronate 1-phosphate <=> UDP-glucuronate. UTP + D-Glucuronate 1-phosphate <=> Diphosphate + UDP-glucuronate (R01381, EC 2.7.7.64). Catalysed by UDP-sugar pyrophosphorylase: 104450548.
- Pyridoxine <=> Pyridoxal. Pyridoxine + NADP+ <=> Pyridoxal + NADPH + H+ (R01708, EC 1.1.1.65). Catalysed by pyridoxine 4-dehydrogenase: 104455787.
- Pyridoxamine <=> Pyridoxal. Pyridoxamine + H2O + Oxygen <=> Pyridoxal + Ammonia + Hydrogen peroxide (R01710, EC 1.4.3.5). Catalysed by pyridoxamine 5'-phosphate oxidase: 104442189; pyridoxal 5'-phosphate synthase / NAD(P)H-hydrate epimerase: 104449158.
- Pyridoxine <=> Pyridoxal. Pyridoxine + Oxygen <=> Pyridoxal + Hydrogen peroxide (R01711, EC 1.4.3.5). Catalysed by pyridoxamine 5'-phosphate oxidase: 104442189; pyridoxal 5'-phosphate synthase / NAD(P)H-hydrate epimerase: 104449158.
- L-Homoserine <=> O-Phospho-L-homoserine. ATP + L-Homoserine <=> ADP + O-Phospho-L-homoserine (R01771, EC 2.7.1.39). Catalysed by homoserine kinase: 104419045.
- O-Phospho-L-homoserine <=> L-Threonine. O-Phospho-L-homoserine + H2O <=> L-Threonine + Orthophosphate (R01466, EC 4.2.3.1). Catalysed by threonine synthase: 104436444.
- L-Threonine <=> Glycine. L-Threonine <=> Glycine + Acetaldehyde (R00751, EC 4.1.2.48). Catalysed by threonine aldolase: 104415370.
- L-Homoserine <=> L-Aspartate 4-semialdehyde. L-Homoserine + NAD+ <=> L-Aspartate 4-semialdehyde + NADH + H+ (R01773, EC 1.1.1.3). Catalysed by bifunctional aspartokinase / homoserine dehydrogenase 1: 104449803.
- L-Homoserine <=> L-Aspartate 4-semialdehyde. L-Homoserine + NADP+ <=> L-Aspartate 4-semialdehyde + NADPH + H+ (R01775, EC 1.1.1.3). Catalysed by bifunctional aspartokinase / homoserine dehydrogenase 1: 104449803.
- Pectin <=> Pectate. Pectin + n H2O <=> n Methanol + Pectate (R02362, EC 3.1.1.11). Catalysed by pectinesterase: 104414631, 104416420, 104417569, 104419526, 104419527, 104424342, 104426935, 104428305, 104432276, 104435108, 104436371, 104436372, 104436373, 104436378, 104437950, 104438215, 104444375, 104444376, 104444379, 104444380, 104444381, 104444799, 104445742, 104446293, 104446295, 104446299, 104446300, 104446305, 104446716, 104449638, 104449648, 104451642, 104451644, 104452169, 104453340, 104453630, 104456622, 104456738, 104456739, 104456740, 104456741, 120290702, 120290703, 120293393, 120294291.
- Pectate <=> Digalacturonate. Pectate + H2O <=> Digalacturonate + Pectate (R02360, EC 3.2.1.15). Catalysed by polygalacturonase: 104414663, 104416132, 104416134, 104416728, 104416730, 104419244, 104420670, 104421782, 104421951, 104423442, 104428895, 104430143, 104430243, 104439870, 104439871, 104439872, 104449452, 104452584, 104454651, 104456165, 104456166, 104456167, 120285997, 120296029.
- Digalacturonate <=> D-Galacturonate. Digalacturonate + H2O <=> 2 D-Galacturonate (R07413, EC 3.2.1.67). Catalysed by galacturan 1,4-alpha-galacturonidase: 104416419, 104417526, 104417881, 104427119, 104427120, 104427121, 104427122, 104434846, 104439586, 104439588, 104451301, 104454695, 120286503, 120290501.
- Pectate <=> 4-(4-Deoxy-alpha-D-gluc-4-enuronosyl)-D-galacturonate. Pectate <=> 4-(4-Deoxy-alpha-D-gluc-4-enuronosyl)-D-galacturonate + Pectate (R02361, EC 4.2.2.2). Catalysed by pectate lyase: 104414114, 104417282, 104421846, 104422552, 104422660, 104425889, 104425949, 104426873, 104430785, 104436241, 104437348, 104441422, 104449127, 104453976, 104454145, 104455648, 104456058.
- (S)-Lactate <=> Pyruvate. (S)-Lactate + NAD+ <=> Pyruvate + NADH + H+ (R00703, EC 1.1.1.27). Catalysed by L-lactate dehydrogenase: 104441897, 104443699.
- 6-Hydroxyhexanoic acid <=> Adipate semialdehyde. 6-Hydroxyhexanoic acid + NADP+ <=> Adipate semialdehyde + NADPH + H+ (R05231, EC 1.1.1.2). Catalysed by alcohol dehydrogenase (NADP+): 104426431, 104426746, 104427501, 104427513, 104427523, 104433061, 104433063, 104434818, 104453991, 120295774.
- LL-2,6-Diaminoheptanedioate <=> meso-2,6-Diaminoheptanedioate (R02735, EC 5.1.1.7). Catalysed by diaminopimelate epimerase: 104426501.
- meso-2,6-Diaminoheptanedioate <=> L-Lysine. meso-2,6-Diaminoheptanedioate <=> L-Lysine + CO2 (R00451, EC 4.1.1.20). Catalysed by diaminopimelate decarboxylase: 104453314.
- 3-Hydroxy-3-(4-methylpent-3-en-1-yl)glutaryl-CoA <=> 7-Methyl-3-oxo-6-octenoyl-CoA. 3-Hydroxy-3-(4-methylpent-3-en-1-yl)glutaryl-CoA <=> 7-Methyl-3-oxo-6-octenoyl-CoA + Acetate (R08090, EC 4.1.3.4). Catalysed by hydroxymethylglutaryl-CoA lyase: 104433893, 104443925.
- (2E)-5-Methylhexa-2,4-dienoyl-CoA <=> 3-Hydroxy-5-methylhex-4-enoyl-CoA. (2E)-5-Methylhexa-2,4-dienoyl-CoA + H2O <=> 3-Hydroxy-5-methylhex-4-enoyl-CoA (R08093, EC 4.2.1.17). Catalysed by enoyl-CoA hydratase: 104452421.
- O-Phospho-L-serine <=> 3-Phosphonooxypyruvate. O-Phospho-L-serine + 2-Oxoglutarate <=> 3-Phosphonooxypyruvate + L-Glutamate (R04173, EC 2.6.1.52). Catalysed by phosphoserine aminotransferase: 104419582, 120288289.
- 2,3,4,5-Tetrahydrodipicolinate <=> (2S,4S)-4-Hydroxy-2,3,4,5-tetrahydrodipicolinate. 2,3,4,5-Tetrahydrodipicolinate + NAD+ + H2O <=> (2S,4S)-4-Hydroxy-2,3,4,5-tetrahydrodipicolinate + NADH + H+ (R04198, EC 1.17.1.8). Catalysed by 4-hydroxy-tetrahydrodipicolinate reductase: 104431220, 104451867, 104454670.
- 2,3,4,5-Tetrahydrodipicolinate <=> (2S,4S)-4-Hydroxy-2,3,4,5-tetrahydrodipicolinate. 2,3,4,5-Tetrahydrodipicolinate + NADP+ + H2O <=> (2S,4S)-4-Hydroxy-2,3,4,5-tetrahydrodipicolinate + NADPH + H+ (R04199, EC 1.17.1.8). Catalysed by 4-hydroxy-tetrahydrodipicolinate reductase: 104431220, 104451867, 104454670.
- Chloroacetaldehyde <=> Chloroacetic acid. Chloroacetaldehyde + NAD+ + H2O <=> Chloroacetic acid + NADH + H+ (R05286, EC 1.2.1.3). Catalysed by aldehyde dehydrogenase (NAD+): 104415232, 104415976, 104418507, 104419280, 104419281, 104419683, 104421521, 104423292, 104426277, 104433549, 104433835, 104433837, 104433839, 104450515, 120290781.
- trans-3-Chloro-2-propene-1-ol <=> trans-3-Chloroallyl aldehyde. trans-3-Chloro-2-propene-1-ol + NAD+ <=> trans-3-Chloroallyl aldehyde + NADH + H+ (R05233, EC 1.1.1.1). Catalysed by alcohol dehydrogenase: 104425885, 104425887, 104444115, 104444116; S-(hydroxymethyl)glutathione dehydrogenase / alcohol dehydrogenase: 104416169, 104416186, 104424264, 104424265, 104424850, 104424851, 104424852, 104425209, 104448899.
- trans-3-Chloroallyl aldehyde <=> trans-3-Chloroacrylic acid. trans-3-Chloroallyl aldehyde + H2O <=> trans-3-Chloroacrylic acid + 2 H+ (R05237, EC 1.2.1.3). Catalysed by aldehyde dehydrogenase (NAD+): 104415232, 104415976, 104418507, 104419280, 104419281, 104419683, 104421521, 104423292, 104426277, 104433549, 104433835, 104433837, 104433839, 104450515, 120290781.
- cis-3-Chloro-2-propene-1-ol <=> cis-3-Chloroallyl aldehyde. cis-3-Chloro-2-propene-1-ol + NAD+ <=> cis-3-Chloroallyl aldehyde + NADH + H+ (R05234, EC 1.1.1.1). Catalysed by alcohol dehydrogenase: 104425885, 104425887, 104444115, 104444116; S-(hydroxymethyl)glutathione dehydrogenase / alcohol dehydrogenase: 104416169, 104416186, 104424264, 104424265, 104424850, 104424851, 104424852, 104425209, 104448899.
- cis-3-Chloroallyl aldehyde <=> cis-3-Chloroacrylic acid. cis-3-Chloroallyl aldehyde + H2O <=> cis-3-Chloroacrylic acid + 2 H+ (R05238, EC 1.2.1.3). Catalysed by aldehyde dehydrogenase (NAD+): 104415232, 104415976, 104418507, 104419280, 104419281, 104419683, 104421521, 104423292, 104426277, 104433549, 104433835, 104433837, 104433839, 104450515, 120290781.
- 1-Hydroxymethylnaphthalene <=> 1-Naphthaldehyde. 1-Hydroxymethylnaphthalene + NAD+ <=> 1-Naphthaldehyde + NADH + H+ (R06917, EC 1.1.1.1). Catalysed by alcohol dehydrogenase: 104425885, 104425887, 104444115, 104444116; S-(hydroxymethyl)glutathione dehydrogenase / alcohol dehydrogenase: 104416169, 104416186, 104424264, 104424265, 104424850, 104424851, 104424852, 104425209, 104448899.
- (2-Naphthyl)methanol <=> 2-Naphthaldehyde. (2-Naphthyl)methanol + NAD+ <=> 2-Naphthaldehyde + NADH + H+ (R06927, EC 1.1.1.1). Catalysed by alcohol dehydrogenase: 104425885, 104425887, 104444115, 104444116; S-(hydroxymethyl)glutathione dehydrogenase / alcohol dehydrogenase: 104416169, 104416186, 104424264, 104424265, 104424850, 104424851, 104424852, 104425209, 104448899.
- 2-Phenylacetamide <=> Phenylacetic acid. 2-Phenylacetamide + H2O <=> Phenylacetic acid + Ammonia (R02540, EC 3.5.1.4). Catalysed by amidase: 104418918, 104418919, 104418921, 104420566, 104431569, 104431611, 104432336, 104455512, 108953906, 108954012, 120286064.
- Benzamide <=> Benzoate. Benzamide + H2O <=> Benzoate + Ammonia (R05590, EC 3.5.1.4). Catalysed by amidase: 104418918, 104418919, 104418921, 104420566, 104431569, 104431611, 104432336, 104455512, 108953906, 108954012, 120286064.
- (R)-Lactate <=> Methylglyoxal. (R)-Lactate <=> Methylglyoxal + H2O (R09796, EC 4.2.1.130). Catalysed by D-lactate dehydratase: 104440084, 104443815, 104449772, 104457091, 120293586.

[Other genes on the map]
- 104422076: probable isoprenylcysteine alpha-carbonyl methylesterase ICMEL2 [K15889; EC 3.1.1.-]
- 104433319: probable isoprenylcysteine alpha-carbonyl methylesterase ICMEL1 [K15889; EC 3.1.1.-]

[Modules complete in this genome]
- Pentose phosphate pathway (Pentose phosphate cycle) (M00004)
- Pentose phosphate pathway, oxidative phase, glucose-6P => ribulose-5P (M00006)
- Pentose phosphate pathway, non-oxidative phase, fructose-6P => ribose-5P (M00007)
- C4-dicarboxylic acid cycle, phosphoenolpyruvate carboxykinase type (M00170)
- C4-dicarboxylic acid cycle, NAD - malic enzyme type (M00171)
- C4-dicarboxylic acid cycle, NADP - malic enzyme type (M00172)
- Assimilatory nitrate reduction, nitrate => ammonia (M00531)
- CAM (Crassulacean acid metabolism), dark (M00168)
- Reductive pentose phosphate cycle (Calvin cycle) (M00165)
- CAM (Crassulacean acid metabolism), light (M00169)
